One subsystem of lane122s000536_megahit (franciscozorrilla/soil_auxo), a genome-scale metabolic model of an organism or community that the file does not name: 9 reactions and 8 genes.
The model file names no subsystems; reactions are grouped by the subsystem or pathway that their identifiers have in BiGG, VMH, KEGG or MetaCyc, so a group may be only a fragment of its pathway.

1. Allantoinase, EC 3.5.2.5
   Allantoin + H2O → Allantoate + H+  (cytosol)
   Genes: k141_191_flag_0_multi_187_9904_len_467785_245 or k141_30_flag_0_multi_185_9334_len_66854_57

2. NADH:flavorubredoxin oxidoreductase, EC 1.7.1.14
   H+ + NADH + 2 Nitric oxide → H2O + Nitrous oxide + NAD+  (cytosol)
   Genes: k141_136_flag_0_multi_193_9580_len_110344_13

3. Nitrate reductase (Ubiquinol-8)
   Nitrate [periplasm] + Ubiquinol-8 [cytosol] → H2O [periplasm] + Nitrite [periplasm] + Ubiquinone-8 [cytosol]
   Genes: k141_149_flag_0_multi_191_9709_len_157812_38 and k141_149_flag_0_multi_191_9709_len_157812_39 and k141_149_flag_0_multi_191_9709_len_157812_40

4. Nitrate reductase (Menaquinol-8) (periplasm), EC 1.7.99.4
   Menaquinol 8 [cytosol] + Nitrate [periplasm] → H2O [periplasm] + Menaquinone 8 [cytosol] + Nitrite [periplasm]
   Genes: k141_149_flag_0_multi_191_9709_len_157812_38 and k141_149_flag_0_multi_191_9709_len_157812_39 and k141_149_flag_0_multi_191_9709_len_157812_40

5. Nitric oxide dioxygenase, EC 1.14.12.17
   NADH + 2 Nitric oxide + 2 O2 → H+ + NAD+ + 2 Nitrate  (cytosol)
   Genes: k141_170_flag_0_multi_189_9909_len_497546_76

6. Nitric oxide dioxygenase, EC 1.14.12.17
   NADPH + 2 Nitric oxide + 2 O2 → H+ + NADP+ + 2 Nitrate  (cytosol)
   Genes: k141_170_flag_0_multi_189_9909_len_497546_76

7. Ureidoglycolate hydrolase, EC 3.5.1.116, 3.5.3.19
   H2O + 2 H+ + (-)-Ureidoglycolate → CO2 + Glyoxylate + 2 Ammonium  (cytosol)

8. Urea carboxylase, EC 6.3.4.6
   ATP + Bicarbonate + Urea ⇌ ADP + Allophanate + H+ + Phosphate  (cytosol)
   Genes: k141_173_flag_0_multi_190_9703_len_153901_15

9. Allophanate hydrolase, EC 3.5.1.54
   Allophanate + H2O + 3 H+ → 2 CO2 + 2 Ammonium  (cytosol)
   Genes: k141_173_flag_0_multi_190_9703_len_153901_15

Genes: k141_191_flag_0_multi_187_9904_len_467785_245, k141_30_flag_0_multi_185_9334_len_66854_57, k141_173_flag_0_multi_190_9703_len_153901_15, k141_136_flag_0_multi_193_9580_len_110344_13, k141_149_flag_0_multi_191_9709_len_157812_38, k141_149_flag_0_multi_191_9709_len_157812_39, k141_149_flag_0_multi_191_9709_len_157812_40, k141_170_flag_0_multi_189_9909_len_497546_76

Subsystem: Nitrogen metabolism